AGORA2 Blautia massiliensis GD9: Tyrosine metabolism
Organism: Blautia massiliensis GD9
3 reactions and 5 genes.

1. prephenate dehydrogenase, EC 1.3.1.12
   NAD+ + Prephenate => 3-(4-hydroxyphenyl)pyruvate + CO2 + NADH  (cytosol)
   Genes: BN3261_RS07385

2. Tyrosine Transaminase, EC 2.6.1.1, 2.6.1.5, 2.6.1.57, 2.6.1.9
   2-Oxoglutarate + L-tyrosine <=> 3-(4-hydroxyphenyl)pyruvate + L-glutamate  (cytosol)
   Genes: (BN3261_RS07560 or BN3261_RS03520 or BN3261_RS15090) or BN3261_RS15090 or (BN3261_RS15590 and unknown gene)

3. PrephenateNADP+ oxidoreductase(decarboxylating), EC 1.3.1.13
   NADP+ + Prephenate => 3-(4-hydroxyphenyl)pyruvate + CO2 + NADPH  (cytosol)
   Genes: BN3261_RS07385